One subsystem of The Consensus Genome-Scale Metabolic Model of Yeast (hongzhonglu/digital_cell_course), a genome-scale metabolic model of Saccharomyces cerevisiae S288C: 7 reactions and 4 genes.

- H+ + indol-3-ylacetaldehyde + NADH -> NAD + tryptophol in the cytoplasm. aldehyde dehydrogenase (tryptophol, NAD) (EC 1.1.1.-, 1.1.1.1, 1.1.1.284), encoded by ADH5 or SFA1 or ADH1. PMID 12702265.
- 3-(4-hydroxyphenyl)pyruvate + L-glutamate <-> 2-oxoglutarate + L-tyrosine in the cytoplasm. tyrosine transaminase (EC 2.6.1.39, 2.6.1.57), encoded by ARO8. PMID 9491082, 9491083.
- H2O + O(4)-phospho-L-tyrosine -> L-tyrosine + phosphate in the cytoplasm. acid phosphatase / phosphotransferase, no gene assigned. added after the Biolog update (PR #149); rhea:30863;O(4)-phospho-L-tyrosine_P Source
- 3-(4-hydroxyphenyl)pyruvate + oxygen -> CO2 + homogentisate in the cytoplasm. 4-Hydroxyphenylpyruvate:oxygen oxidoreductase (hydroxylating,decarboxylating) (EC 1.13.11.27), no gene assigned. added after the Biolog update (PR #149); rhea:16189;L-tyrosine_N Source
- oxygen + homogentisate -> H+ + 4-maleylacetoacetate in the cytoplasm. Homogentisate:oxygen 1,2-oxidoreductase (decyclizing) (EC 1.13.11.5), no gene assigned. added after the Biolog update (PR #149); rhea:15449;L-tyrosine_N Source
- 4-maleylacetoacetate -> 4-fumarylacetoacetate in the cytoplasm. 4-Maleylacetoacetate cis-trans-isomerase (EC 5.2.1.2), no gene assigned. added after the Biolog update (PR #149); rhea:14817;L-tyrosine_N Source
- H2O + 4-fumarylacetoacetate -> fumarate + H+ + acetoacetate in the cytoplasm. 4-fumarylacetoacetate fumarylhydrolase (EC 3.7.1.2), no gene assigned. added after the Biolog update (PR #149); rhea:10244;L-tyrosine_N Source

Genes: ADH5, SFA1, ADH1, ARO8

Subsystem: Tyrosine metabolism